De Novo Triacylglycerol Biosynthesis TG(24:1(15Z)/14:0/22:5(7Z,10Z,13Z,16Z,19Z)) (SMP0023788, PW024663)

Organism: Homo sapiens
Category: Metabolic

Summary
A triglyceride (TG, triacylglycerol, TAG, or triacylglyceride) is an ester derived from glycerol and three fatty acids. Triglycerides are the main constituents of body fat in humans and other animals, as well as vegetable fat. They are also present in the blood to enable the bidirectional transference of adipose fat and blood glucose from the liver, and are a major component of human skin oils. (Wikipedia) De novo biosynthesis of triglycerides is also known as the phosphatidic acid pathway, and it is mainly associated with the liver and adipose tissue. All membrane-localized enzymes are coloured dark green in the image. First, dihydroxyacetone phosphate (or glycerone phosphate) from glycolysis is used by the cytosolic enzyme glycerol-3-phosphate dehydrogenase [NAD(+)] to synthesize sn-glycerol 3-phosphate. Second, the mitochondrial outer membrane enzyme glycerol-3-phosphate acyltransferase esterifies an acyl-group to the sn-1 position of sn-glycerol 3-phosphate to form 1-acyl-sn-glycerol 3-phosphate (lysophosphatidic acid or LPA). The next three steps are localized to the endoplasmic reticulum membrane. The enzyme 1-acyl-sn-glycerol-3-phosphate acyltransferase converts LPA into phosphatidic acid (1,2-diacyl-sn-glycerol 3-phosphate) by esterifying an acyl-group to the sn-2 position of the glycerol backbone. Next, magnesium-dependent phosphatidate phosphatase catalyzes the conversion of phosphatidic acid into diacylglycerol. Last, the enzyme diacylglycerol O-acyltransferase synthesizes triacylglycerol from diacylglycerol and a fatty acyl-CoA.

Reactions
1. NADH + Dihydroxyacetone phosphate + Hydrogen Ion => NAD + Glycerol 3-phosphate; catalysed by Glycerol-3-phosphate dehydrogenase [NAD(+)], cytoplasmic (GPD1)
2. Nervonoyl-CoA + Glycerol 3-phosphate => Coenzyme A + LPA(24:1(15Z)/0:0); catalysed by Glycerol-3-phosphate acyltransferase 1, mitochondrial (GPAM)
3. Tetradecanoyl-CoA + LPA(24:1(15Z)/0:0) => Coenzyme A + PA(24:1(15Z)/14:0); catalysed by 1-acyl-sn-glycerol-3-phosphate acyltransferase alpha (AGPAT1)
4. Water + PA(24:1(15Z)/14:0) => DG(24:1(15Z)/14:0/0:0) + Phosphate; catalysed by Phosphatidate phosphatase LPIN1 (LPIN1)
5. Clupanodonoyl-CoA + DG(24:1(15Z)/14:0/0:0) => Coenzyme A + TG(24:1(15Z)/14:0/22:5(7Z,10Z,13Z,16Z,19Z)); catalysed by Diacylglycerol O-acyltransferase 1 (DGAT1)

Linked pathways
Glycolysis via Dihydroxyacetone phosphate

Proteins
Glycerol-3-phosphate acyltransferase 1, mitochondrial (GPAM, Q9HCL2); Glycerol-3-phosphate dehydrogenase [NAD(+)], cytoplasmic (GPD1, P21695); 1-acyl-sn-glycerol-3-phosphate acyltransferase alpha (AGPAT1, Q99943); Diacylglycerol O-acyltransferase 1 (DGAT1, O75907); Phosphatidate phosphatase LPIN1 (LPIN1, Q14693)

Metabolites
Clupanodonoyl-CoA; Coenzyme A; DG(24:1(15Z)/14:0/0:0); Dihydroxyacetone phosphate; Glycerol 3-phosphate; Hydrogen Ion; LPA(24:1(15Z)/0:0); NAD; NADH; Nervonoyl-CoA; PA(24:1(15Z)/14:0); Phosphate; TG(24:1(15Z)/14:0/22:5(7Z,10Z,13Z,16Z,19Z)); Tetradecanoyl-CoA; Water

References
PMID 18238778, PMID 21873652, PMID 16214399, PMID 8944226, PMID 24549054, PMID 7772607, PMID 14702039, PMID 17974005